# Cardiolipin Biosynthesis CL(18:1(9Z)/18:1(9Z)/22:5(7Z,10Z,13Z,16Z,19Z)/22:6(4Z,7Z,10Z,13Z,16Z,19Z)) (SMP0079284, PW080300)

Organism: Bos taurus
Category: Metabolic

## Description
Cardiolipin (CL) is an important component of the inner mitochondrial membrane where it constitutes about 20% of the total lipid composition. It is essential for the optimal function of numerous enzymes that are involved in mitochondrial energy metabolism. (Wikipedia) Cardiolipin biosynthesis occurs mainly in the mitochondria, but there also exists an alternative synthesis route for CDP-diacylglycerol that takes place in the endoplasmic reticulum. This second route may supplement this pathway. All membrane-localized enzymes are coloured dark green in the image. First, dihydroxyacetone phosphate (or glycerone phosphate) from glycolysis is used by the cytosolic enzyme glycerol-3-phosphate dehydrogenase [NAD(+)] to synthesize sn-glycerol 3-phosphate. Second, the mitochondrial outer membrane enzyme glycerol-3-phosphate acyltransferase esterifies an acyl-group to the sn-1 position of sn-glycerol 3-phosphate to form 1-acyl-sn-glycerol 3-phosphate (lysophosphatidic acid or LPA). Third, the enzyme 1-acyl-sn-glycerol-3-phosphate acyltransferase converts LPA into phosphatidic acid (PA or 1,2-diacyl-sn-glycerol 3-phosphate) by esterifying an acyl-group to the sn-2 position of the glycerol backbone. PA is then transferred to the inner mitochondrial membrane to continue cardiolipin synthesis. Fourth, magnesium-dependent phosphatidate cytidylyltransferase catalyzes the conversion of PA into CDP-diacylglycerol. Fifth, CDP-diacylglycerol--glycerol-3-phosphate 3-phosphatidyltransferase synthesizes phosphatidylglycerophosphate (PGP). Sixth, phosphatidylglycerophosphatase and protein-tyrosine phosphatase dephosphorylates PGP to form phosphatidylglycerol (PG). Last, cardiolipin synthase catalyzes the synthesis of cardiolipin by transferring a phosphatidyl group from a second CDP-diacylglycerol to PG. It requires a divalent metal cation cofactor.

## Steps
1. NADH + Dihydroxyacetone phosphate + Hydrogen Ion => NAD + Glycerol 3-phosphate; catalyst: Glycerol-3-phosphate dehydrogenase [NAD(+)], cytoplasmic (GPD1)
2. Oleoyl-CoA + Glycerol 3-phosphate => Coenzyme A + LPA(18:1(9Z)/0:0); catalyst: Dihydroxyacetone phosphate acyltransferase (GNPAT)
3. LPA(18:1(9Z)/0:0) + Oleoyl-CoA => Coenzyme A + PA(18:1(9Z)/18:1(9Z)); catalyst: 1-acyl-sn-glycerol-3-phosphate acyltransferase delta (AGPAT4)
4. Transport: PA(18:1(9Z)/18:1(9Z)) [Mitochondrial Outer Membrane] => PA(18:1(9Z)/18:1(9Z)) [Mitochondrial Inner Membrane]
5. Cytidine triphosphate + PA(18:1(9Z)/18:1(9Z)) => CDP-DG(18:1(9Z)/18:1(9Z)) + Pyrophosphate; catalyst: Phosphatidate cytidylyltransferase 2 (CDS2); EC 2.7.7.41
6. CDP-DG(18:1(9Z)/18:1(9Z)) + Glycerol 3-phosphate => Cytidine monophosphate + PGP(18:1(9Z)/18:1(9Z)); catalyst: CDP-diacylglycerol--glycerol-3-phosphate 3-phosphatidyltransferase, mitochondrial (PGS1); EC 2.7.8.5
7. Water + PGP(18:1(9Z)/18:1(9Z)) => PG(18:1(9Z)/18:1(9Z)) + Phosphate; catalyst: Protein tyrosine phosphatase, mitochondrial 1 (PTPMT1)
8. PG(18:1(9Z)/18:1(9Z)) + CDP-DG(22:5(7Z,10Z,13Z,16Z,19Z)/22:6(4Z,7Z,10Z,13Z,16Z,19Z)) => Cytidine monophosphate + CL(18:1(9Z)/18:1(9Z)/22:5(7Z,10Z,13Z,16Z,19Z)/22:6(4Z,7Z,10Z,13Z,16Z,19Z)); catalyst: CRLS1 protein (CRLS1)

## Linked pathways
Glycolysis via Dihydroxyacetone phosphate

## Proteins
Glycerol-3-phosphate dehydrogenase [NAD(+)], cytoplasmic (GPD1, Q5EA88); Phosphatidate cytidylyltransferase 2 (CDS2, A0JNC1); Dihydroxyacetone phosphate acyltransferase (GNPAT, A4IF87); CDP-diacylglycerol--glycerol-3-phosphate 3-phosphatidyltransferase, mitochondrial (PGS1, Q2KJ28); CRLS1 protein (CRLS1, A5PJS7); Protein tyrosine phosphatase, mitochondrial 1 (PTPMT1, Q2NKZ7); 1-acyl-sn-glycerol-3-phosphate acyltransferase delta (AGPAT4, Q5E9R2)

## Metabolites
CDP-DG(18:1(9Z)/18:1(9Z)); CDP-DG(22:5(7Z,10Z,13Z,16Z,19Z)/22:6(4Z,7Z,10Z,13Z,16Z,19Z)); CL(18:1(9Z)/18:1(9Z)/22:5(7Z,10Z,13Z,16Z,19Z)/22:6(4Z,7Z,10Z,13Z,16Z,19Z)); Coenzyme A; Cytidine monophosphate; Cytidine triphosphate; Dihydroxyacetone phosphate; Glycerol 3-phosphate; Hydrogen Ion; LPA(18:1(9Z)/0:0); NAD; NADH; Oleoyl-CoA; PA(18:1(9Z)/18:1(9Z)); PG(18:1(9Z)/18:1(9Z)); PGP(18:1(9Z)/18:1(9Z)); Phosphate; Pyrophosphate; Water